One subsystem of ecoli_k12_genome (kshitijtandon/fisabio-gapseq-workshop), a genome-scale metabolic model of an organism or community that the file does not name: 6 reactions and 7 genes.

1. 1-Deoxy-D-xylulose-5-phosphate pyruvate-lyase (carboxylating), EC 2.2.1.7, 4.1.3.37
   H+ + Pyruvate + Glyceraldehyde3-phosphate -> CO2 + 1-deoxy-D-xylulose5-phosphate  (cytosol)
   Genes: NP_414954.1

2. thiazole synthase, EC 2.8.1.10
   1-deoxy-D-xylulose5-phosphate + C-terminal Gly-NH-CH(2)-C(O)SH residue + Iminoglycine -> 2 H2O + (2R,5Z)-4-methyl-5-[2-(phosphonatooxy)ethylidene]-2,5-dihydro-1,3-thiazole-2-carboxylate + C-terminal Gly-Gly residue  (cytosol)
   Genes: NP_418418.2

3. 2-(2-carboxy-4-methylthiazol-5-yl)ethyl phosphate isomerase, EC 5.3.99.10
   (2R,5Z)-4-methyl-5-[2-(phosphonatooxy)ethylidene]-2,5-dihydro-1,3-thiazole-2-carboxylate -> 2-(2-Carboxy-4-methylthiazol-5-yl)ethyl phosphate  (cytosol)

4. ATP:[ThiS] adenylyltransferase, EC 2.7.7.73
   ATP + C-terminal Gly-Gly residue -> PPi + Adenylated-ThiS-Proteins  (cytosol)
   Genes: NP_415347.1 or NP_418420.4

5. RXN-9788, EC 2.8.1.7
   2 Reducedferredoxin + a ThiI persulfide + Adenylated-ThiS-Proteins -> AMP + 2 Oxidizedferredoxin + a [ThiI sulfur-carrier protein]-L-cysteine + C-terminal Gly-NH-CH(2)-C(O)SH residue  (cytosol)
   Genes: NP_416195.1 or NP_417290.1 or YP_026169.1

6. RXN-9787, EC 2.8.1.7
   L-Cysteine + a [ThiI sulfur-carrier protein]-L-cysteine -> L-Alanine + a ThiI persulfide  (cytosol)
   Genes: NP_416195.1 or NP_417290.1 or YP_026169.1

Genes: NP_414954.1, NP_416195.1, NP_417290.1, YP_026169.1, NP_415347.1, NP_418420.4, NP_418418.2

Subsystem: thiazole component of thiamine diphosphate biosynthesis II